Sphingolipid metabolism in Streptococcus mitis SK616
Subsystem of AGORA2 Streptococcus mitis SK616, a genome-scale metabolic model of Streptococcus mitis SK616, version 2.01. It holds 5 reactions and 6 genes.

1. N-Acetyl-D-galactosaminyl-(N-acetylneuraminyl)-D-galactosyl-D-glucosylceramide Hydrolase
   N-Acetyl-D-galactosaminyl-1,4-beta-N-acetylneuraminyl-2,3-alpha-D- galactosyl-1,4-beta-D-glucosylceramide + H2O ⇌ N-acetylneuraminate + GA2  (cytosol)
   Genes: HMPREF1045_RS04025

2. (N-Acetylneuraminyl)-D-galactosyl-D-glucosylceramide hydrolase
   beta-D-Galactosyl-1,4-beta-D-glucosylceramide + N-acetylneuraminate ⇌ alpha-N-acetylneuraminosyl-(2->3)-beta-D-galactosyl-(1->4)-beta-D-glucosylceramide(1-) + H2O  (cytosol)
   Genes: HMPREF1045_RS04025

3. beta-D-Galactosyl-1,4-beta-D-glucosylceramide galactohydrolase
   beta-D-Galactosyl-1,4-beta-D-glucosylceramide + H2O ⇌ D-Galactose + D-glucosyl-N-acylsphingosine  (cytosol)
   Genes: WP_001169032.1 or HMPREF1045_RS05730 or HMPREF1045_RS11980 or WP_000196543.1 or HMPREF1045_RS05175

4. beta-D-Galactosyl-1,4-beta-D-glucosylceramide galactohydrolase
   beta-D-Galactosyl-1,4-beta-D-glucosylceramide + H2O ⇌ beta D-Galactose + D-glucosyl-N-acylsphingosine  (cytosol)
   Genes: HMPREF1045_RS05175 or WP_000196543.1 or HMPREF1045_RS11980 or HMPREF1045_RS05730 or WP_001169032.1

5. Sialidase, Cytosol (Neu2)
   N-acetylneuraminosyl-D-galactosyl-N-acetyl-D-galactosaminyl-(N-acetylneuraminosyl)-D-galactosyl-D-glucosylceramide dianion + H2O → N-acetylneuraminate + ganglioside GM1  (cytosol)
   Genes: HMPREF1045_RS04025